Pathway: Carbon metabolism - Aggregatibacter actinomycetemcomitans HK1651
KEGG pathway aah01200
Organism: Aggregatibacter actinomycetemcomitans HK1651 (Prokaryotes > Bacteria > other Gammaproteobacteria > Aggregatibacter)
Derived from the reference map by orthology, which does not show that the pathway is active here.
Class: Pathway map

[Pentose phosphate pathway (Pentose phosphate cycle) (module M00004, complete in this genome)]
1) beta-D-Glucose 6-phosphate => D-Glucono-1,5-lactone 6-phosphate. beta-D-Glucose 6-phosphate + NADP+ <=> D-Glucono-1,5-lactone 6-phosphate + NADPH + H+ (R02736, EC 1.1.1.363, 1.1.1.49). Catalysed by glucose-6-phosphate 1-dehydrogenase: CF65_01167. Alternatively: beta-D-Glucose 6-phosphate + NAD+ <=> D-Glucono-1,5-lactone 6-phosphate + NADH + H+ (R10907, EC 1.1.1.363). Catalysed by glucose-6-phosphate 1-dehydrogenase: CF65_01167.
2) D-Glucono-1,5-lactone 6-phosphate => 6-Phospho-D-gluconate. D-Glucono-1,5-lactone 6-phosphate + H2O <=> 6-Phospho-D-gluconate (R02035, EC 3.1.1.31). Catalysed by 6-phosphogluconolactonase: CF65_01168.
3) 6-Phospho-D-gluconate => D-Ribulose 5-phosphate. 6-Phospho-D-gluconate + NADP+ <=> D-Ribulose 5-phosphate + CO2 + NADPH + H+ (R01528, EC 1.1.1.44). Catalysed by 6-phosphogluconate dehydrogenase: CF65_01175. Alternatively: 6-Phospho-D-gluconate + NAD+ <=> D-Ribulose 5-phosphate + CO2 + NADH + H+ (R10221, EC 1.1.1.343). Catalysed by 6-phosphogluconate dehydrogenase: CF65_01175.
4) D-Ribulose 5-phosphate <=> D-Xylulose 5-phosphate (R01529, EC 5.1.3.1). Catalysed by ribulose-phosphate 3-epimerase: CF65_01419.
5) From the product of step 3: D-Ribulose 5-phosphate <=> D-Ribose 5-phosphate. D-Ribose 5-phosphate <=> D-Ribulose 5-phosphate (R01056, EC 5.3.1.6). Catalysed by ribose 5-phosphate isomerase A: CF65_02374.
6) D-Ribose 5-phosphate + D-Xylulose 5-phosphate <=> Sedoheptulose 7-phosphate + D-Glyceraldehyde 3-phosphate. Sedoheptulose 7-phosphate + D-Glyceraldehyde 3-phosphate <=> D-Ribose 5-phosphate + D-Xylulose 5-phosphate (R01641, EC 2.2.1.1). Catalysed by transketolase: CF65_01563, CF65_02563, CF65_02565.
7) Sedoheptulose 7-phosphate + D-Glyceraldehyde 3-phosphate <=> D-Erythrose 4-phosphate + D-Fructose 6-phosphate (R08575, EC 2.2.1.2). Catalysed by transaldolase: CF65_01564.
8) D-Erythrose 4-phosphate + D-Xylulose 5-phosphate <=> D-Fructose 6-phosphate + D-Glyceraldehyde 3-phosphate. D-Fructose 6-phosphate + D-Glyceraldehyde 3-phosphate <=> D-Erythrose 4-phosphate + D-Xylulose 5-phosphate (R01067, EC 2.2.1.1). Catalysed by transketolase: CF65_01563, CF65_02563, CF65_02565.
9) D-Fructose 6-phosphate <=> alpha-D-Glucose 6-phosphate. alpha-D-Glucose 6-phosphate <=> D-Fructose 6-phosphate (R13199, EC 5.3.1.9). Catalysed by glucose-6-phosphate isomerase: CF65_01624.
10) alpha-D-Glucose 6-phosphate <=> beta-D-Glucose 6-phosphate (R02739, EC 5.3.1.9). Catalysed by glucose-6-phosphate isomerase: CF65_01624.

[Glycolysis, core module involving three-carbon compounds (module M00002, complete in this genome)]
1) Glycerone phosphate <=> D-Glyceraldehyde 3-phosphate. D-Glyceraldehyde 3-phosphate <=> Glycerone phosphate (R01015, EC 5.3.1.1). Catalysed by triosephosphate isomerase (TIM): CF65_00190.
2) D-Glyceraldehyde 3-phosphate <=> 3-Phospho-D-glyceroyl phosphate. D-Glyceraldehyde 3-phosphate + Orthophosphate + NAD+ <=> 3-Phospho-D-glyceroyl phosphate + NADH + H+ (R01061, EC 1.2.1.12). Catalysed by glyceraldehyde 3-phosphate dehydrogenase (phosphorylating): CF65_02309.
3) 3-Phospho-D-glyceroyl phosphate <=> 3-Phospho-D-glycerate. ATP + 3-Phospho-D-glycerate <=> ADP + 3-Phospho-D-glyceroyl phosphate (R01512, EC 2.7.2.3). Catalysed by phosphoglycerate kinase: CF65_01437.
4) 3-Phospho-D-glycerate <=> 2-Phospho-D-glycerate. 2-Phospho-D-glycerate <=> 3-Phospho-D-glycerate (R01518, EC 5.4.2.11). Catalysed by 2,3-bisphosphoglycerate-dependent phosphoglycerate mutase: CF65_00453.
5) 2-Phospho-D-glycerate <=> Phosphoenolpyruvate. 2-Phospho-D-glycerate <=> Phosphoenolpyruvate + H2O (R00658, EC 4.2.1.11). Catalysed by enolase 1/2/3: CF65_01020.
6) Phosphoenolpyruvate => Pyruvate. ATP + Pyruvate <=> ADP + Phosphoenolpyruvate (R00200, EC 2.7.1.40). Catalysed by pyruvate kinase: CF65_02214.

[Citrate cycle, second carbon oxidation, 2-oxoglutarate => oxaloacetate (module M00011, complete in this genome)]
1) 2-Oxoglutarate + Enzyme N6-(lipoyl)lysine => [Dihydrolipoyllysine-residue succinyltransferase] S-succinyldihydrolipoyllysine. 2-Oxoglutarate + Thiamin diphosphate <=> 3-Carboxy-1-hydroxypropyl-ThPP + CO2 (R00621, EC 1.2.4.2). Catalysed by 2-oxoglutarate dehydrogenase E1 component: CF65_02706. Then: 3-Carboxy-1-hydroxypropyl-ThPP + Enzyme N6-(lipoyl)lysine <=> [Dihydrolipoyllysine-residue succinyltransferase] S-succinyldihydrolipoyllysine + Thiamin diphosphate (R03316, EC 1.2.4.2). Catalysed by 2-oxoglutarate dehydrogenase E1 component: CF65_02706. Alternatively: 2-Oxoglutarate + Enzyme N6-(lipoyl)lysine <=> [Dihydrolipoyllysine-residue succinyltransferase] S-succinyldihydrolipoyllysine + CO2 (R01700, EC 1.2.4.2). Catalysed by 2-oxoglutarate dehydrogenase E1 component: CF65_02706.
2) [Dihydrolipoyllysine-residue succinyltransferase] S-succinyldihydrolipoyllysine => Succinyl-CoA + Enzyme N6-(dihydrolipoyl)lysine. Succinyl-CoA + Enzyme N6-(dihydrolipoyl)lysine <=> CoA + [Dihydrolipoyllysine-residue succinyltransferase] S-succinyldihydrolipoyllysine (R02570, EC 2.3.1.61). Catalysed by 2-oxoglutarate dehydrogenase E2 component (dihydrolipoamide succinyltransferase): CF65_02704.
3) Enzyme N6-(dihydrolipoyl)lysine => Enzyme N6-(lipoyl)lysine. Enzyme N6-(dihydrolipoyl)lysine + NAD+ <=> Enzyme N6-(lipoyl)lysine + NADH + H+ (R07618, EC 1.8.1.4). Catalysed by dihydrolipoyl dehydrogenase: CF65_01988.
4) Succinyl-CoA <=> Succinate. ATP + Succinate + CoA <=> ADP + Orthophosphate + Succinyl-CoA (R00405, EC 6.2.1.5). Catalysed by succinyl-CoA synthetase alpha subunit: CF65_02700; succinyl-CoA synthetase beta subunit: CF65_02702.
5) Succinate <=> Fumarate. Quinone + Succinate <=> Hydroquinone + Fumarate (R02164, EC 1.3.5.1). Catalysed by succinate dehydrogenase flavoprotein subunit: CF65_00804; succinate dehydrogenase iron-sulfur subunit: CF65_00805; succinate dehydrogenase subunit C: CF65_00806; succinate dehydrogenase subunit D: CF65_00807.
6) Fumarate <=> (S)-Malate. (S)-Malate <=> Fumarate + H2O (R01082, EC 4.2.1.2). Catalysed by fumarate hydratase, class II: CF65_01717.
7) (S)-Malate <=> Oxaloacetate. (S)-Malate + NAD+ <=> Oxaloacetate + NADH + H+ (R00342, EC 1.1.1.37). Catalysed by malate dehydrogenase: CF65_01801.

[Serine biosynthesis, glycerate-3P => serine (module M00020, complete in this genome)]
1) 3-Phospho-D-glycerate => 3-Phosphonooxypyruvate. 3-Phospho-D-glycerate + NAD+ <=> 3-Phosphonooxypyruvate + NADH + H+ (R01513, EC 1.1.1.95). Catalysed by D-3-phosphoglycerate dehydrogenase / 2-oxoglutarate reductase: CF65_02375.
2) 3-Phosphonooxypyruvate => O-Phospho-L-serine. O-Phospho-L-serine + 2-Oxoglutarate <=> 3-Phosphonooxypyruvate + L-Glutamate (R04173, EC 2.6.1.52). Catalysed by phosphoserine aminotransferase: CF65_02756.
3) O-Phospho-L-serine => L-Serine. O-Phospho-L-serine + H2O <=> L-Serine + Orthophosphate (R00582, EC 3.1.3.3). Catalysed by phosphoserine phosphatase: CF65_02939.

[Cysteine biosynthesis, serine => cysteine (module M00021, complete in this genome)]
1) L-Serine => O-Acetyl-L-serine. L-Serine + Acetyl-CoA <=> O-Acetyl-L-serine + CoA (R00586, EC 2.3.1.30). Catalysed by serine O-acetyltransferase: CF65_01502.
2) O-Acetyl-L-serine + Hydrogen sulfide => L-Cysteine. O-Acetyl-L-serine + Hydrogen sulfide <=> L-Cysteine + Acetate (R00897, EC 2.5.1.47). Catalysed by cysteine synthase: CF65_02412.

[Phosphate acetyltransferase-acetate kinase pathway, acetyl-CoA => acetate (module M00579, complete in this genome)]
1) Acetyl-CoA <=> Acetyl phosphate. Acetyl-CoA + Orthophosphate <=> CoA + Acetyl phosphate (R00230, EC 2.3.1.8). Catalysed by phosphate acetyltransferase: CF65_01972.
2) Acetyl phosphate <=> Acetate. ATP + Acetate <=> ADP + Acetyl phosphate (R00315, EC 2.7.2.1). Catalysed by acetate kinase: CF65_01973.

[Reductive pentose phosphate cycle (Calvin cycle) (module M00165, partly present)]
1) CO2 + D-Ribulose 1,5-bisphosphate => 3-Phospho-D-glycerate. Reaction R00024. No gene is listed for this step.
2) 3-Phospho-D-glycerate <=> 3-Phospho-D-glyceroyl phosphate. Reaction R01512 (CF65_01437), as in step 3 of module M00002.
3) 3-Phospho-D-glyceroyl phosphate <=> D-Glyceraldehyde 3-phosphate. Reaction R01061 (CF65_02309), as in step 2 of module M00002.
4) D-Glyceraldehyde 3-phosphate <=> Glycerone phosphate. Reaction R01015 (CF65_00190), as in step 1 of module M00002.
5) D-Glyceraldehyde 3-phosphate + Glycerone phosphate <=> D-Fructose 1,6-bisphosphate. D-Fructose 1,6-bisphosphate <=> Glycerone phosphate + D-Glyceraldehyde 3-phosphate (R01068, EC 4.1.2.13). Catalysed by fructose-bisphosphate aldolase, class II: CF65_01436.
6) D-Fructose 1,6-bisphosphate => D-Fructose 6-phosphate. D-Fructose 1,6-bisphosphate + H2O <=> D-Fructose 6-phosphate + Orthophosphate (R00762, EC 3.1.3.11). Catalysed by fructose-1,6-bisphosphatase II: CF65_01499; fructose-1,6-bisphosphatase I: CF65_02930.
7) D-Fructose 6-phosphate + D-Glyceraldehyde 3-phosphate <=> D-Erythrose 4-phosphate + D-Xylulose 5-phosphate. Reaction R01067 (CF65_01563, CF65_02563, CF65_02565), as in step 8 of module M00004.
8) D-Erythrose 4-phosphate + Glycerone phosphate => Sedoheptulose 1,7-bisphosphate. Sedoheptulose 1,7-bisphosphate <=> Glycerone phosphate + D-Erythrose 4-phosphate (R01829, EC 4.1.2.13). Catalysed by fructose-bisphosphate aldolase, class II: CF65_01436.
9) From the product of step 7: D-Erythrose 4-phosphate + D-Fructose 6-phosphate <=> Sedoheptulose 7-phosphate + D-Glyceraldehyde 3-phosphate. Reaction R08575 (CF65_01564), as in step 7 of module M00004.
10) From the product of step 8: Sedoheptulose 1,7-bisphosphate => Sedoheptulose 7-phosphate. Reaction R01845. No gene is listed for this step.
11) Sedoheptulose 7-phosphate + D-Glyceraldehyde 3-phosphate <=> D-Ribose 5-phosphate + D-Xylulose 5-phosphate. Reaction R01641 (CF65_01563, CF65_02563, CF65_02565), as in step 6 of module M00004.
12) D-Ribose 5-phosphate <=> D-Ribulose 5-phosphate. Reaction R01056 (CF65_02374), as in step 5 of module M00004.
13) From the product of step 11: D-Xylulose 5-phosphate <=> D-Ribulose 5-phosphate. Reaction R01529 (CF65_01419), as in step 4 of module M00004.
14) D-Ribulose 5-phosphate => D-Ribulose 1,5-bisphosphate. Reaction R01523. No gene is listed for this step.

[Semi-phosphorylative Entner-Doudoroff pathway, gluconate => glycerate-3P (module M00308, partly present)]
1) D-Gluconic acid => 2-Dehydro-3-deoxy-D-gluconate. Reaction R01538. No gene is listed for this step.
2) 2-Dehydro-3-deoxy-D-gluconate => 2-Dehydro-3-deoxy-6-phospho-D-gluconate. ATP + 2-Dehydro-3-deoxy-D-gluconate <=> ADP + 2-Dehydro-3-deoxy-6-phospho-D-gluconate (R01541, EC 2.7.1.45). Catalysed by 2-dehydro-3-deoxygluconokinase: CF65_02384.
3) 2-Dehydro-3-deoxy-6-phospho-D-gluconate <=> D-Glyceraldehyde 3-phosphate + Pyruvate (R05605, EC 4.1.2.14). Catalysed by 2-dehydro-3-deoxyphosphogluconate aldolase / (4S)-4-hydroxy-2-oxoglutarate aldolase: CF65_02381.
4) D-Glyceraldehyde 3-phosphate <=> 3-Phospho-D-glyceroyl phosphate. Reaction R01061 (CF65_02309), as in step 2 of module M00002.
5) 3-Phospho-D-glyceroyl phosphate <=> 3-Phospho-D-glycerate. Reaction R01512 (CF65_01437), as in step 3 of module M00002.

[Further reactions]
  Acetyl-CoA => Malonyl-CoA. ATP + Acetyl-CoA + HCO3- <=> ADP + Orthophosphate + Malonyl-CoA (R00742, EC 6.4.1.2). Catalysed by acetyl-CoA carboxylase, biotin carboxylase subunit: CF65_00182; acetyl-CoA carboxylase carboxyl transferase subunit alpha: CF65_01893; acetyl-CoA carboxylase carboxyl transferase subunit beta: CF65_02053; acetyl-CoA carboxylase biotin carboxyl carrier protein: CF65_00183.
  Acetoacetyl-CoA <=> Acetyl-CoA. 2 Acetyl-CoA <=> CoA + Acetoacetyl-CoA (R00238, EC 2.3.1.9). Catalysed by acetyl-CoA C-acetyltransferase: CF65_00377.
  D-Fructose 6-phosphate => D-Fructose 1,6-bisphosphate. ATP + D-Fructose 6-phosphate <=> ADP + D-Fructose 1,6-bisphosphate (R00756, EC 2.7.1.11). Catalysed by 6-phosphofructokinase 1: CF65_02993.
  Hydrogen peroxide => Oxygen. 2 Hydrogen peroxide <=> Oxygen + 2 H2O (R00009, EC 1.11.1.6). Catalysed by catalase: CF65_00223.
  Glycine => L-Serine. 5,10-Methylenetetrahydrofolate + Glycine + H2O <=> Tetrahydrofolate + L-Serine (R00945, EC 2.1.2.1). Catalysed by glycine hydroxymethyltransferase: CF65_02810.
  Hydroxypyruvate => D-Glycerate. D-Glycerate + NAD+ <=> Hydroxypyruvate + NADH + H+ (R01388, EC 1.1.1.29). Catalysed by glycerate dehydrogenase: CF65_01614.
  Glycine => Ammonia. Glycine + Tetrahydrofolate + NAD+ <=> 5,10-Methylenetetrahydrofolate + Ammonia + CO2 + NADH + H+ (R01221, EC 1.4.1.27). Catalysed by dihydrolipoyl dehydrogenase: CF65_01988.
  (S)-Malate <=> Pyruvate. (S)-Malate + NAD+ <=> Pyruvate + CO2 + NADH + H+ (R00214, EC 1.1.1.38). Catalysed by malate dehydrogenase (oxaloacetate-decarboxylating): CF65_00015.
  CO2 => Formate. CO2 + Hydrogen <=> Formate (R12754, EC 1.17.98.5). Catalysed by formate dehydrogenase (hydrogenase) / hydrogen-dependent carbon dioxide reductase: CF65_02698, CF65_02699.
  10-Formyltetrahydrofolate => 5,10-Methenyltetrahydrofolate. 5,10-Methenyltetrahydrofolate + H2O <=> 10-Formyltetrahydrofolate + H+ (R01655, EC 3.5.4.9). Catalysed by methylenetetrahydrofolate dehydrogenase (NADP+) / methenyltetrahydrofolate cyclohydrolase: CF65_01286.
  5,10-Methenyltetrahydrofolate => 5,10-Methylenetetrahydrofolate. 5,10-Methylenetetrahydrofolate + NADP+ <=> 5,10-Methenyltetrahydrofolate + NADPH (R01220, EC 1.5.1.5). Catalysed by methylenetetrahydrofolate dehydrogenase (NADP+) / methenyltetrahydrofolate cyclohydrolase: CF65_01286.
  5,10-Methylenetetrahydrofolate => 5-Methyltetrahydrofolate. 5-Methyltetrahydrofolate + NAD+ <=> 5,10-Methylenetetrahydrofolate + NADH + H+ (R07168, EC 1.5.1.54). Catalysed by methylenetetrahydrofolate reductase (NADH): CF65_01774.
  3-Oxopropanoate => Acetyl-CoA. 3-Oxopropanoate + CoA + NAD+ <=> Acetyl-CoA + CO2 + NADH + H+ (R00705, EC 1.2.1.18, 1.2.1.27). Catalysed by malonate-semialdehyde dehydrogenase (acetylating) / methylmalonate-semialdehyde dehydrogenase: CF65_02790.
  3-Oxopropanoate => Acetyl-CoA. 3-Oxopropanoate + CoA + NADP+ <=> Acetyl-CoA + CO2 + NADPH + H+ (R00706, EC 1.2.1.18). Catalysed by malonate-semialdehyde dehydrogenase (acetylating) / methylmalonate-semialdehyde dehydrogenase: CF65_02790.
  Oxaloacetate => Phosphoenolpyruvate. ATP + Oxaloacetate <=> ADP + Phosphoenolpyruvate + CO2 (R00341, EC 4.1.1.49). Catalysed by phosphoenolpyruvate carboxykinase (ATP): CF65_00964.
  (S)-Malate <=> Pyruvate + CO2. (S)-Malate + NADP+ <=> Pyruvate + CO2 + NADPH + H+ (R00216, EC 1.1.1.40). Catalysed by malate dehydrogenase (oxaloacetate-decarboxylating)(NADP+): CF65_00066.
  Dihydrolipoylprotein => Lipoylprotein. Dihydrolipoylprotein + NAD+ <=> Lipoylprotein + NADH + H+ (R03815, EC 1.8.1.4). Catalysed by dihydrolipoyl dehydrogenase: CF65_01988.
  D-Ribose 5-phosphate <=> 5-Phospho-alpha-D-ribose 1-diphosphate. ATP + D-Ribose 5-phosphate <=> AMP + 5-Phospho-alpha-D-ribose 1-diphosphate (R01049, EC 2.7.6.1). Catalysed by ribose-phosphate pyrophosphokinase: CF65_02747.
  Pyruvate => Acetyl-CoA. Pyruvate + CoA + NAD+ <=> Acetyl-CoA + CO2 + NADH + H+ (R00209, EC 1.2.1.104). Catalysed by pyruvate dehydrogenase E1 component: CF65_01985; dihydrolipoyl dehydrogenase: CF65_01988; pyruvate dehydrogenase E2 component (dihydrolipoyllysine-residue acetyltransferase): CF65_01986.
  2-Oxoglutarate => Succinyl-CoA. 2-Oxoglutarate + CoA + NAD+ <=> Succinyl-CoA + CO2 + NADH + H+ (R08549, EC 1.2.1.105). Catalysed by 2-oxoglutarate dehydrogenase E1 component: CF65_02706; dihydrolipoyl dehydrogenase: CF65_01988; 2-oxoglutarate dehydrogenase E2 component (dihydrolipoamide succinyltransferase): CF65_02704.
  alpha-D-Glucose 6-phosphate <=> beta-D-Fructose 6-phosphate (R02740, EC 5.3.1.9). Catalysed by glucose-6-phosphate isomerase: CF65_01624.
  L-Serine => Ammonia + Pyruvate. L-Serine <=> Pyruvate + Ammonia (R00220, EC 4.3.1.17). Catalysed by L-serine dehydratase: CF65_00093.
  Ammonia => Carbamoyl phosphate. ATP + Ammonia + HCO3- <=> ADP + Carbamoyl phosphate + H2O (R00150, EC 2.7.2.2). Catalysed by carbamate kinase: CF65_00380.
  Formate => CO2. Formate + NAD+ <=> H+ + CO2 + NADH (R00519, EC 1.17.1.9). Catalysed by formate dehydrogenase major subunit: CF65_02675, CF65_02676; formate dehydrogenase iron-sulfur subunit: CF65_02677; formate dehydrogenase subunit gamma: CF65_02678.
  D-Gluconic acid => 6-Phospho-D-gluconate. ATP + D-Gluconic acid <=> ADP + 6-Phospho-D-gluconate (R01737, EC 2.7.1.12). Catalysed by gluconokinase: CF65_02671.
  Formaldehyde => Formate. S-Formylglutathione + H2O <=> Formate + Glutathione (R00527, EC 3.1.2.12). Catalysed by S-formylglutathione hydrolase: CF65_01115.
  Formaldehyde => Formate. S-(Hydroxymethyl)glutathione + NAD+ <=> S-Formylglutathione + NADH + H+ (R06983, EC 1.1.1.284). Catalysed by S-(hydroxymethyl)glutathione dehydrogenase / alcohol dehydrogenase: CF65_01114.

[Modules complete in this genome]
  Serine biosynthesis, glycerate-3P => serine (M00020)
  Cysteine biosynthesis, serine => cysteine (M00021)
  Citrate cycle, second carbon oxidation, 2-oxoglutarate => oxaloacetate (M00011)
  Glycolysis, core module involving three-carbon compounds (M00002)
  Pentose phosphate pathway (Pentose phosphate cycle) (M00004)
  PRPP biosynthesis, ribose-5P => PRPP (M00005)
  Pentose phosphate pathway, oxidative phase, glucose-6P => ribulose-5P (M00006)
  Pentose phosphate pathway, non-oxidative phase, fructose-6P => ribose-5P (M00007)
  Phosphate acetyltransferase-acetate kinase pathway, acetyl-CoA => acetate (M00579)
  Pyruvate oxidation, pyruvate => acetyl-CoA (M00307)
